One subsystem of AGORA2 Streptococcus parasanguinis F0405, a genome-scale metabolic model of Streptococcus parasanguinis F0405, version 2.01: 5 reactions and 2 genes.

- CMP-N-acetyl-beta-neuraminate(2-) + ganglioside GM1 <-> CMP + GD1b + proton in the cytosol. GD1b synthase, encoded by HMPREF9626_RS03400.
- N-Acetyl-D-galactosaminyl-1,4-beta-N-acetylneuraminyl-2,3-alpha-D- galactosyl-1,4-beta-D-glucosylceramide + CMP-N-acetyl-beta-neuraminate(2-) <-> CMP + GD2 + proton in the cytosol. GD2 synthase, encoded by HMPREF9626_RS03400.
- CMP-N-acetyl-beta-neuraminate(2-) + GT1a <-> CMP + GQ1 + proton in the cytosol. GQ1 synthase, encoded by HMPREF9626_RS03400.
- CMP-N-acetyl-beta-neuraminate(2-) + N-acetylneuraminosyl-D-galactosyl-N-acetyl-D-galactosaminyl-(N-acetylneuraminosyl)-D-galactosyl-D-glucosylceramide dianion <-> CMP + GT1b + proton in the cytosol. GT1b synthase, encoded by HMPREF9626_RS03400.
- GT1b + Water -> N-acetylneuraminate + GD1b in the cytosol. Sialidase, Cytosol (Neu2), encoded by HMPREF9626_RS07390.

Subsystem: O-glycan degradation